Lipopolysaccharide biosynthesis in Legionella pneumophila
Subsystem of 446.995 (emmamglass/PATHGENN), a genome-scale metabolic model of Legionella pneumophila. It holds 16 reactions and 18 genes.
The model file names no subsystems; reactions are grouped by the subsystem or pathway that their identifiers have in BiGG, VMH, KEGG or MetaCyc, so a group may be only a fragment of its pathway.
Gene identifiers with a prefix, such as lpf:lpl1803, appear to be sequence matches in KEGG and can belong to other species.

- (5R)-5-[(1R)-1-hydroxy-2-(phosphonatooxy)ethyl]-1-O-phosphonato-alpha-D-lyxopyranose + H2O <-> 1-O-phosphonato-D-glycero-alpha-D-manno-heptopyranose + Phosphate in the cytosol. D-Glycero-Alpha-D-Manno-Heptose 1,7-Bisphosphate 7-Phosphohydrolase (EC 3.1.3.83), encoded by lpf:lpl1803.
- D-Glycero-D-manno-heptose1-7-bisphosphate + H2O <-> D-Glycero-D-manno-heptose1-phosphate + Phosphate in the cytosol. D-Glycero-Beta-D-Manno-Heptose 1,7-Bisphosphate 7-Phosphohydrolase (EC 3.1.3.82), encoded by lpf:lpl1803.
- H2O + UDP-2,3-bis(3-hydroxytetradecanoyl)glucosamine -> 2 H+ + UMP + Lipid X in the cytosol. Udp-2,3-Diacylglucosamine Pyrophosphatase (EC 3.6.1.54), encoded by lph:LPV_1687.
- UDP-2,3-bis(3-hydroxytetradecanoyl)glucosamine + Lipid X <-> Lipid A disaccharide + UDP in the cytosol. Udp-2,3-Bis(3-Hydroxytetradecanoyl)Glucosamine:2,3-Bis-(3-Hydroxytetradecanoyl)-Alpha-D-Glucosaminyl-1-Phosphate 2,3-Bis(3-Hydroxytetradecanoyl)-Glucosaminyltransferase (EC 2.4.1.182), encoded by lpf:lpl1322 or bacc:BRDCF_p905.
- ATP + Lipid A disaccharide <-> ADP + H+ + Lipid IV(A) in the cytosol. Lipid-A 4'-Kinase (EC 2.7.1.130), encoded by nco:AAW31_10885 or lpn:lpg1818.
- Lipid IV(A) + CMP-KDO <-> KDO-lipid IV(A) + CMP + H+ in the cytosol. Cmp-3-Deoxy-D-Manno-Oct-2-Ulosonate:Lipid Iva 3-Deoxy-D-Manno-Oct-2-Ulosonate Transferase (EC 2.4.99.12), encoded by lpf:lpl2261 or hhl:Halha_2401.
- CMP-KDO + KDO-lipid IV(A) <-> kdo2-lipid iva + CMP + H+ in the cytosol. Cmp-3-Deoxy-D-Manno-Oct-2-Ulosonate:(Kdo)-Lipid Iva 3-Deoxy-D-Manno-Oct-2-Ulosonate Transferase (EC 2.4.99.13), encoded by lpf:lpl2261 or hhl:Halha_2401.
- kdo2-lipid iva + Dodecanoyl-ACP <-> Lauroyl-KDO2-lipid IV(A) + ACP in the cytosol. LAUROYLACYLTRAN-RXN (EC 2.3.1.-, 2.3.1.241), encoded by lpf:lpl0404.
- UDP-2,3-bis(3-hydroxytetradecanoyl)glucosamine + ACP <-> UDP-3-O-(beta-hydroxymyristoyl)-D-glucosamine + HMA in the cytosol. (3R)-3-Hydroxymyristoyl-[Acyl-Carrier Protein]:Udp-3-O-[(3R)-3-Hydroxymyristoyl]-Alpha-D-Glucosamine N-Acetyltransferase (EC 2.3.1.191), encoded by lpf:lpl0547 or lpu:LPE509_03139 or lgt:E4T54_06310.
- UDP-3-O-(beta-hydroxymyristoyl)-N-acetylglucosamine + H2O <-> UDP-3-O-(beta-hydroxymyristoyl)-D-glucosamine + Acetate in the cytosol. LpxC deacetylase (EC 3.5.1.108), encoded by lpf:lpl2531.
- UDP-N-acetylglucosamine + H+ + HMA <-> UDP-3-O-(beta-hydroxymyristoyl)-N-acetylglucosamine + ACP in the cytosol. (R)-3-Hydroxytetradecanoly-[Acyl-Carrier-Protein]:Udp-N-Acetyl-Glucosamine 3-O-(3-Hydroxytetradecanoyl)Transferase (EC 2.3.1.129), encoded by lpo:LPO_0581.
- H2O + Phosphoenolpyruvate + D-Arabinose5-phosphate -> Phosphate + 3-Deoxy-D-manno-octulosonate8-phosphate in the cytosol. 2-Dehydro-3-deoxy-D-octonate-8-phosphate (EC 2.5.1.55, 4.1.2.16), encoded by lpn:lpg1182.
- 3-Deoxy-D-manno-octulosonate8-phosphate + H2O -> KDO + Phosphate in the cytosol. 3-Deoxy-Manno-Octulosonate-8-Phosphatase (EC 3.1.3.45), encoded by lph:LPV_0966.
- CTP + KDO -> CMP-KDO + PPi + H+ in the cytosol. CTP:3-deoxy-D-manno-octulosonate cytidylyltransferase (EC 2.7.7.38), encoded by lpf:lpl1883.
- Sedoheptulose7-phosphate <-> D-Glycero-D-manno-heptose7-phosphate in the cytosol. sedoheptulose 7-phosphate isomerase (EC 5.3.1.28), encoded by lpn:lpg2993.
- Sedoheptulose7-phosphate <-> (5R)-5-[(1R)-1-hydroxy-2-(phosphonatooxy)ethyl]-alpha-D-lyxopyranose in the cytosol. D-glycero-alpha-D-manno-heptose 7-phosphate aldose-ketose-isomerase (EC 5.3.1.28), encoded by lpn:lpg2993.